KBase model GCF_000013665.1: Alanine, aspartate and glutamate metabolism
Organism: Saccharophagus degradans 2-40
11 reactions and 14 genes.
The model file names no subsystems; reactions are grouped by the subsystem or pathway that their identifiers have in BiGG, VMH, KEGG or MetaCyc, so a group may be only a fragment of its pathway.

1. L-Aspartic acid:oxygen oxidoreductase (deaminating) (rxn00262_c0), EC 1.4.3.16, 1.4.3.2
   H2O + O2 + L-Aspartate → NH3 + H2O2 + Oxaloacetate  (cytosol)
   Genes: nadB

2. L-Aspartate:2-oxoglutarate aminotransferase (rxn00260_c0), EC 2.6.1.1
   2-Oxoglutarate + L-Aspartate ⇌ L-Glutamate + Oxaloacetate  (cytosol)
   Genes: SDE_RS06470

3. L-glutamine:D-fructose-6-phosphate isomerase (deaminating) (rxn00555_c0), EC 2.6.1.16
   L-Glutamine + D-fructose-6-phosphate ⇌ L-Glutamate + D-Glucosamine phosphate  (cytosol)
   Genes: glmS

4. L-Glutamate:NAD+ oxidoreductase (deaminating) (rxn00182_c0), EC 1.4.1.2, 1.4.1.3, 1.4.1.4
   H2O + NAD + L-Glutamate ⇌ NADH + NH3 + 2-Oxoglutarate + H+  (cytosol)
   Genes: SDE_RS09150

5. L-Glutamate:NADP+ oxidoreductase (transaminating) (rxn00085_c0), EC 1.4.1.13
   NADP + 2 L-Glutamate ⇌ NADPH + 2-Oxoglutarate + L-Glutamine + H+  (cytosol)
   Genes: gltB and SDE_RS19115 and SDE_RS14035

6. L-Glutamine amidohydrolase (rxn00189_c0), EC 3.5.1.2, 3.5.1.38, 6.3.5.4
   H2O + L-Glutamine → NH3 + L-Glutamate  (cytosol)
   Genes: SDE_RS15000 or SDE_RS13385

7. L-Glutamate:ammonia ligase (ADP-forming) (rxn00187_c0), EC 6.3.1.2
   ATP + NH3 + L-Glutamate → ADP + Phosphate + L-Glutamine + H+  (cytosol)
   Genes: glnA

8. Succinate-semialdehyde:NAD+ oxidoreductase (rxn00508_c0), EC 1.2.1.16, 1.2.1.24
   H2O + NAD + 4-Oxobutanoate → NADH + Succinate + 2 H+  (cytosol)
   Genes: SDE_RS10450 and SDE_RS08600

9. L-Citrulline:L-aspartate ligase (AMP-forming) (rxn01434_c0), EC 6.3.4.5
   ATP + L-Aspartate + Citrulline ⇌ PPi + AMP + 2 H+ + L-Argininosuccinate  (cytosol)
   Genes: SDE_RS12680

10. 2-(Nomega-L-arginino)succinate arginine-lyase (fumarate-forming) (rxn00802_c0), EC 4.3.2.1
   L-Argininosuccinate ⇌ L-Arginine + Fumarate  (cytosol)
   Genes: argH

11. L-Aspartate:ammonia ligase (AMP-forming) (rxn00340_c0), EC 6.3.1.1, 6.3.5.4
   ATP + NH3 + L-Aspartate → PPi + AMP + 2 H+ + L-Asparagine  (cytosol)